Fructose and mannose metabolism in an organism or community that the file does not name
Subsystem of iCTH665 (maranasgroup/iCTH669), a genome-scale metabolic model of an organism or community that the file does not name. It holds 7 reactions and 7 genes.
The model file names no subsystems; reactions are grouped by the subsystem or pathway that their identifiers have in BiGG, VMH, KEGG or MetaCyc, so a group may be only a fragment of its pathway.

reaction | equation | compartment | EC | gene rule | PMID
D sorbitol dehydrogenase  D fructose producing | NAD_c + Sorbitol_c <=> D Fructose c + H plus c + NADH_c | cytosol | 1.1.1.14, 1.1.1.15 | GenBank_Alcohol_dehydrogenase_GroES_domain_protein_Clo1313_1833 or GenBank_Alcohol_dehydrogenase_GroES_domain_protein_Clo1313_0076 | -
ketoexokinase (D-fructose:ATP) | ATP_c + D Fructose c => ADP_c + D-Fructose 1-phosphate + H plus c | cytosol | 2.7.1.3 | - | -
D-Fructose 1-phosphate D-glyceraldehyde-3-phosphate-lyase | D-Fructose 1-phosphate => Glycerone phosphate c + D Glyceraldehyde c | cytosol | 4.1.2.13 | GenBank_fructose__1,6__bisphosphate_aldolase,_class_II_Clo1313_1875 | -
Mannose 1 phosphate guanylyltransferase | GTP_c + H plus c + D Mannose1 phosphate c => GDP mannose c + PPi_c | cytosol | 2.7.7.13 | GenBank_Nucleotidyl_transferase_Clo1313_2633 or GenBank_Nucleotidyl_transferase_Clo1313_0666 or GenBank_Nucleotidyl_transferase_Clo1313_1134 | -
Fucose-1-phosphate guanylyltransferase | L Fuculose1 phosphate c + GTP_c + H plus c => GDP L fucose c + PPi_c | cytosol | 2.7.7.30 | - | -
GDP-L-fucose synthase | GDP L fucose c + NADP_c <=> GDP 4 dehydro D rhamnose c + H plus c + NADPH_c | cytosol | 1.1.1.271 | - | -
D-mannose-6-phosphate aldose-ketose-isomerase | D mannose 6 phosphate c <=> D fructose 6 phosphate c | cytosol | 5.3.1.8 | GenBank_mannose__6__phosphate_isomerase,_class_I_Clo1313_0669 | -

Genes: GenBank_fructose__1,6__bisphosphate_aldolase,_class_II_Clo1313_1875, GenBank_Alcohol_dehydrogenase_GroES_domain_protein_Clo1313_1833, GenBank_Alcohol_dehydrogenase_GroES_domain_protein_Clo1313_0076, GenBank_Nucleotidyl_transferase_Clo1313_2633, GenBank_Nucleotidyl_transferase_Clo1313_0666, GenBank_Nucleotidyl_transferase_Clo1313_1134, GenBank_mannose__6__phosphate_isomerase,_class_I_Clo1313_0669